Gut microbiome atlas model msp_0537: Drug metabolism - cytochrome P450
Organism: Alistipes sp. An31A & Marseille-P5061 & UBA1813 (metagenomic species pangenome msp_0537)
3 reactions.
The model file names no subsystems; reactions are grouped by the subsystem or pathway that their identifiers have in BiGG, VMH, KEGG or MetaCyc, so a group may be only a fragment of its pathway.

1. alcophosphamide:NAD+ oxidoreductase (rxn11809), EC 1.1.1.1
   NADH + H+ + Aldophosphamide ⇌ NAD + Alcophosphamide  (cytosol)

2. 2-phenyl-1,3-propanediol monocarbamate:NAD+ oxidoreductase (rxn11834), EC 1.1.1.1
   NADH + H+ + 3-Carbamoyl-2-phenylpropionaldehyde → NAD + 2-Phenyl-1,3-propanediol monocarbamate  (cytosol)

3. 4-hydroxy-5-phenyltetrahydro-1,3-oxazin-2-one:NAD+ oxidoreductase (rxn11838), EC 1.1.1.1
   NADH + H+ + 5-Phenyl-1,3-oxazinane-2,4-dione → NAD + 4-Hydroxy-5-phenyltetrahydro-1,3-oxazin-2-one  (cytosol)